Genome-scale model of Yarrowia lipolytica W29 (Ampholyt/ppa-yli-comparison): Lysine biosynthesis
Organism: Yarrowia lipolytica
9 reactions and 10 genes.

reaction | equation | compartment | EC | gene rule | PMID
2-aminoadipate transaminase | 2-oxoadipic acid_C6H6O5 + L-glutamate_C5H9NO4 ⇌ 2-oxoglutarate_C5H6O5 + L-2-aminoadipate_C6H11NO4 | cytosol | 2.6.1.39 | COBRAProtein18 or COBRAProtein19 or COBRAProtein20 | -
saccharopine dehydrogenase (NAD, L-lysine forming) | H2O_H2O + NAD_C21H27N7O14P2 + L-saccharopine_C11H20N2O6 ⇌ H+_p+1 + 2-oxoglutarate_C5H6O5 + NADH_C21H29N7O14P2 + L-lysine_C6H14N2O2 | cytosol | 1.5.1.7 | COBRAProtein615 | -
saccharopine dehydrogenase (NADP, L-glutamate forming) | H+_p+1 + NADPH_C21H30N7O17P3 + L-glutamate_C5H9NO4 + L-allysine_C6H11NO3 ⇌ H2O_H2O + NADP(+)_C21H28N7O17P3 + L-saccharopine_C11H20N2O6 | cytosol | 1.5.1.10 | COBRAProtein616 | -
L-aminoadipate-semialdehyde dehydrogenase (NADPH) | H+_p+1 + NADPH_C21H30N7O17P3 + L-2-aminoadipate_C6H11NO4 ⇌ H2O_H2O + NADP(+)_C21H28N7O17P3 + L-allysine_C6H11NO3 | cytosol | - | COBRAProtein463 and COBRAProtein464 | -
homocitrate synthase | acetyl-CoA_C23H38N7O17P3S + 2-oxoglutarate_C5H6O5 + H2O_H2O → coenzyme A_C21H36N7O16P3S + H+_p+1 + homocitrate_C7H10O7 | nucleus | 2.3.3.14 | COBRAProtein421 | -
2-methylcitrate dehydratase | homocitrate_C7H10O7 ⇌ H2O_H2O + but-1-ene-1,2,4-tricarboxylic acid_C7H5O6 | mitochondria | 4.2.1.114 | COBRAProtein33 | -
homoacontinate hydratase | H2O_H2O + but-1-ene-1,2,4-tricarboxylic acid_C7H5O6 ⇌ homoisocitrate_C7H10O7 | mitochondria | 4.2.1.36 | COBRAProtein33 | -
homoisocitrate dehydrogenase | NAD_C21H27N7O14P2 + homoisocitrate_C7H10O7 → H+_p+1 + NADH_C21H29N7O14P2 + carbon dioxide_CO2 + 2-oxoadipic acid_C6H6O5 | mitochondria | 1.1.1.87 | COBRAProtein423 | -
homocitrate synthase | H2O_H2O + acetyl-CoA_C23H38N7O17P3S + 2-oxoglutarate_C5H6O5 → H+_p+1 + coenzyme A_C21H36N7O16P3S + homocitrate_C7H10O7 | mitochondria | 2.3.3.14 | COBRAProtein421 | -